Nucleotide salvage pathway in Haemophilus influenzae 7P49H1
Subsystem of AGORA2 Haemophilus influenzae 7P49H1, a genome-scale metabolic model of Haemophilus influenzae 7P49H1, version 2.01. It holds 4 reactions and 7 genes.
Reactions are grouped by the subsystem they have in other AGORA2 strains.

1. Adenine Phosphoribosyltransferase (ADPT), EC 2.4.2.7, 2.4.2.8
   Adenine + 5-Phospho-alpha-D-ribose 1-diphosphate -> AMP + Diphosphate  (cytoplasm)
   Genes: CGSHI7P49H1_RS03335

2. Guanine Phosphoribosyltransferase (GUAPRT), EC 2.4.2.22, 2.4.2.7, 2.4.2.8
   Guanine + 5-Phospho-alpha-D-ribose 1-diphosphate -> GMP + Diphosphate  (cytoplasm)
   Genes: CGSHI7P49H1_RS06670 or CGSHI7P49H1_RS00020 or CGSHI7P49H1_RS01590 or CGSHI7P49H1_RS01660

3. Hypoxanthine Phosphoribosyltransferase (Hypoxanthine) (HXPRT), EC 2.4.2.8
   Hypoxanthine + 5-Phospho-alpha-D-ribose 1-diphosphate -> IMP + Diphosphate  (cytoplasm)
   Genes: CGSHI7P49H1_RS06670

4. uracil phosphoribosyltransferase (UPPRT), EC 2.4.2.9
   5-Phospho-alpha-D-ribose 1-diphosphate + uracil -> Diphosphate + UMP  (cytoplasm)
   Genes: CGSHI7P49H1_RS04865 and (CGSHI7P49H1_RS04865 or CGSHI7P49H1_RS03325)

Genes: CGSHI7P49H1_RS03335, CGSHI7P49H1_RS06670, CGSHI7P49H1_RS00020, CGSHI7P49H1_RS01590, CGSHI7P49H1_RS01660, CGSHI7P49H1_RS04865, CGSHI7P49H1_RS03325